Gut microbiome atlas model msp_0477: Fatty acid biosynthesis
Organism: Firmicutes bacterium CAG:83 (metagenomic species pangenome msp_0477)
25 reactions.
The model file names no subsystems; reactions are grouped by the subsystem or pathway that their identifiers have in BiGG, VMH, KEGG or MetaCyc, so a group may be only a fragment of its pathway.

1. Acetyl-CoA:carbon-dioxide ligase (ADP-forming) (rxn00533), EC 6.4.1.2
   ATP + Acetyl-CoA + H2CO3 <-> ADP + Phosphate + H+ + Malonyl-CoA  (cytosol)

2. Butyryl-[acyl-carrier protein]:malonyl-CoA (rxn05322), EC 1.3.1.9, 2.3.1.86
   NADH + H+ + But-2-enoyl-[acyl-carrier protein] -> NAD + Butyryl-ACP  (cytosol)

3. Tetradecanoyl-[acyl-carrier protein]:malonyl-CoA (rxn05323), EC 1.3.1.9, 2.3.1.86
   NADH + H+ + (2E)-Tetradecenoyl-[acp] -> NAD + Myristoyl-ACP  (cytosol)

4. fatty-acyl-ACP hydrolase (rxn08434), EC 3.1.2.14
   H2O + Myristoyl-ACP -> H+ + Myristic acid + ACP  (cytosol)

5. Dodecanoyl-[acyl-carrier protein]:malonyl-CoA (rxn05324), EC 1.3.1.9, 2.3.1.86
   NADH + H+ + (2E)-Dodecenoyl-[acp] -> NAD + Dodecanoyl-ACP  (cytosol)

6. Dodecanoyl-[acyl-carrier-protein] hydrolase (rxn06556), EC 3.1.2.21, 3.1.2.14
   H2O + Dodecanoyl-ACP -> H+ + ddca + ACP  (cytosol)

7. Octanoyl-[acyl-carrier protein]:malonyl-CoA (rxn05325), EC 1.3.1.9, 2.3.1.86
   NADH + H+ + (2E)-Octenoyl-[acp] -> NAD + Octanoyl-ACP  (cytosol)

8. fatty-acyl-ACP hydrolase (rxn08438), EC 3.1.2.14, 3.1.2.-
   H2O + Octanoyl-ACP -> H+ + octanoate + ACP  (cytosol)

9. Hexanoyl-[acyl-carrier protein]:malonyl-CoA (rxn05326), EC 1.3.1.9, 2.3.1.86
   NADH + H+ + (2E)-Hexenoyl-[acp] -> NAD + Hexanoyl-ACP  (cytosol)

10. Decanoyl-[acyl-carrier protein]:malonyl-CoA (rxn05327), EC 1.3.1.9, 2.3.1.86
   NADH + H+ + (2E)-Decenoyl-[acp] -> NAD + Decanoyl-ACP  (cytosol)

11. fatty-acyl-ACP hydrolase (rxn08433), EC 3.1.2.14, 3.1.2.-
   H2O + Decanoyl-ACP -> H+ + Decanoate + ACP  (cytosol)

12. Hexadecanoyl-[acyl-carrier protein]:malonyl-CoA (rxn05328), EC 1.3.1.9, 2.3.1.86
   NADH + H+ + (2E)-Hexadecenoyl-[acp] -> NAD + hexadecanoyl-acp  (cytosol)

13. Oleoyl-[acyl-carrier-protein] hydrolase (rxn06033), EC 2.3.1.85, 3.1.2.14
   H2O + hexadecanoyl-acp -> H+ + Palmitate + ACP  (cytosol)

14. Palmitate:CoA ligase (AMP-forming) (rxn00947), EC 6.2.1.3
   ATP + CoA + H+ + Palmitate -> PPi + AMP + Palmitoyl-CoA  (cytosol)

15. (3R)-3-Hydroxypalmitoyl-[acyl-carrier-protein]:NADP+ oxidoreductase (rxn05336), EC 1.1.1.100, 2.3.1.85, 2.3.1.86
   NADPH + H+ + 3-oxohexadecanoyl-acp -> NADP + R-3-hydroxypalmitoyl-acyl-carrierprotein-  (cytosol)

16. (3R)-3-Hydroxyhexanoyl-[acyl-carrier-protein]:NADP+ oxidoreductase (rxn05337), EC 1.1.1.100, 2.3.1.85, 2.3.1.86
   NADPH + H+ + 3-Oxohexanoyl-[acp] -> NADP + D-3-Hydroxyhexanoyl-[acp]  (cytosol)

17. (3R)-3-Hydroxydecanoyl-[acyl-carrier-protein]:NADP+ oxidoreductase (rxn05338), EC 1.1.1.100, 2.3.1.85, 2.3.1.86
   NADPH + H+ + 3-oxodecanoyl-acp -> NADP + (R)-3-Hydroxydecanoyl-[acyl-carrier protein]  (cytosol)

18. (3R)-3-Hydroxybutanoyl-[acyl-carrier protein]:NADP+ oxidoreductase (rxn05339), EC 1.1.1.100, 2.3.1.85, 2.3.1.86
   NADP + (R)-3-Hydroxybutanoyl-[acyl-carrier protein] <-> NADPH + H+ + Acetoacetyl-ACP  (cytosol)

19. (3R)-3-Hydroxydodecanoyl-[acyl-carrier-protein]:NADP+ oxidoreductase (rxn05340), EC 1.1.1.100, 2.3.1.85, 2.3.1.86
   NADPH + H+ + 3-oxododecanoyl-acp -> NADP + D-3-Hydroxydodecanoyl-[acp]  (cytosol)

20. (3R)-3-Hydroxyoctanoyl-[acyl-carrier-protein]:NADP+ oxidoreductase (rxn05341), EC 1.1.1.100, 2.3.1.85, 2.3.1.86
   NADPH + H+ + 3-oxooctanoyl-acp -> NADP + (R)-3-Hydroxyoctanoyl-[acyl-carrier protein]  (cytosol)

21. (3R)-3-Hydroxytetradecanoyl-[acyl-carrier-protein]:NADP+ (rxn05342), EC 1.1.1.100, 2.3.1.85, 2.3.1.86
   NADPH + H+ + 3-oxotetradecanoyl-acp -> NADP + HMA  (cytosol)

22. Oleoyl-[acyl-carrier-protein] hydrolase (rxn06251), EC 3.1.2.14
   H2O + Octadecenoyl-ACP -> H+ + Oleate + ACP  (cytosol)

23. 3oxoacyl-acp reductase (c18:0) (rxn07577), EC 1.1.1.100
   NADPH + H+ + 3-Oxostearoyl-[acp] -> NADP + 3-Hydroxystearoyl-[acp]  (cytosol)

24. rxn07579, EC 1.3.1.-
   NADH + H+ + (2E)-Octadecenoyl-[acp] -> NAD + Stearoyl-[acyl-carrier protein]  (cytosol)

25. fatty-acyl-ACP hydrolase (rxn09456), EC 3.1.2.14
   H2O + Octadecanoyl-ACP -> H+ + ocdca + ACP  (cytosol)